Cardiolipin Biosynthesis CL(i-13:0/i-19:0/i-20:0/25:0) (SMP0525555)

Organism: Mus musculus
Category: Metabolite Pathway / Metabolic

Summary
Cardiolipin (CL) is an important component of the inner mitochondrial membrane where it constitutes about 20% of the total lipid composition. It is essential for the optimal function of numerous enzymes that are involved in mitochondrial energy metabolism (Wikipedia). Cardiolipin biosynthesis occurs mainly in the mitochondria, but there also exists an alternative synthesis route for CDP-diacylglycerol that takes place in the endoplasmic reticulum. This second route may supplement this pathway. All membrane-localized enzymes are coloured dark green in the image. First, dihydroxyacetone phosphate (or glycerone phosphate) from glycolysis is used by the cytosolic enzyme glycerol-3-phosphate dehydrogenase [NAD(+)] to synthesize sn-glycerol 3-phosphate. Second, the mitochondrial outer membrane enzyme glycerol-3-phosphate acyltransferase esterifies an acyl-group to the sn-1 position of sn-glycerol 3-phosphate to form 1-acyl-sn-glycerol 3-phosphate (lysophosphatidic acid or LPA). Third, the enzyme 1-acyl-sn-glycerol-3-phosphate acyltransferase converts LPA into phosphatidic acid (PA or 1,2-diacyl-sn-glycerol 3-phosphate) by esterifying an acyl-group to the sn-2 position of the glycerol backbone. PA is then transferred to the inner mitochondrial membrane to continue cardiolipin synthesis. Fourth, magnesium-dependent phosphatidate cytidylyltransferase catalyzes the conversion of PA into CDP-diacylglycerol. Fifth, CDP-diacylglycerol--glycerol-3-phosphate 3-phosphatidyltransferase synthesizes phosphatidylglycerophosphate (PGP). Sixth, phosphatidylglycerophosphatase and protein-tyrosine phosphatase dephosphorylates PGP to form phosphatidylglycerol (PG). Last, cardiolipin synthase catalyzes the synthesis of cardiolipin by transferring a phosphatidyl group from a second CDP-diacylglycerol to PG. It requires a divalent metal cation cofactor.

References
PMID 3027100, PMID 3755721, PMID 3015943, PMID 1721057, PMID 16682971, PMID 16141072